Lactobacillus rossiae DSM 15814 (Tjmoutinho/Lactobacillus): superpathway of chorismate metabolism
Organism: Furfurilactobacillus rossiae DSM 15814
3 reactions and 3 genes.
The model file names no subsystems; reactions are grouped by the subsystem or pathway that their identifiers have in BiGG, VMH, KEGG or MetaCyc, so a group may be only a fragment of its pathway.

1. GTP 7,8-8,9-dihydrolase (rxn00299_c), EC 3.5.4.16
   H2O + GTP => Formate + H+ + 7,8-Dihydroneopterin 3'-triphosphate  (cytosol)
   Genes: 1114972_._3_._peg_._200 or (1114972_._3_._peg_._1324 or 1114972_._3_._peg_._2038)

2. 1,4-dihydroxy-2-naphthoate octaprenyltransferase (rxn08333_c), EC 2.5.1.74
   1-4-Dihydroxy-2-naphthoate + Farnesylfarnesylgeraniol => CO2 + PPi + 2-Demethylmenaquinol 8  (cytosol)

3. S-adenosylmethione:2-demthylmenaquinole methyltransferase (menaquinone 8) (rxn08130_c), EC 2.1.1.163
   S-Adenosyl-L-methionine + 2-Demethylmenaquinol 8 => S-Adenosyl-homocysteine + H+ + Menaquinol 8  (cytosol)

Genes: 1114972_._3_._peg_._200, 1114972_._3_._peg_._1324, 1114972_._3_._peg_._2038